1916228.0 (lanl/friendlyNets): superpathway of branched chain amino acid biosynthesis
Organism: Candidatus Gastranaerophilales bacterium HUM_7
3 reactions.
The model file names no subsystems; reactions are grouped by the subsystem or pathway that their identifiers have in BiGG, VMH, KEGG or MetaCyc, so a group may be only a fragment of its pathway.

- L-Threonine -> 2-Aminobut-2-enoate + H2O in the cytosol. rxn45899_c0, no gene assigned.
- 2-Aminobut-2-enoate -> 2-iminiobutanoate in the cytosol. rxn47659_c0, no gene assigned.
- H2O + 2-iminiobutanoate -> NH3 + 2-Oxobutyrate in the cytosol. rxn43798_c0 (EC 3.5.99.10), no gene assigned.